97253.0 (lanl/friendlyNets): Exchange and demand reactions
Organism: Eubacterium plexicaudatum
93 reactions.

Boundary reactions, extracellular space, both ways: H+; Fumarate; Urea; Galactose; Succinate; Pb; L-alanylglycine; ala-L-Thr-L; ala-L-glu-L; Salicin; L-Proline; Na+; Cd2+; LACT; GLUM; D-Fructose; L-Glutamate; Ca2+; Cu2+; L-Leucine; D-Mannitol; Cys-Gly; GLCN; NH3; Ni2+; Maltose; K+; Gly-Met; Phosphate; L-Methionine; Zn2+; ala-L-asp-L; Sucrose; Dulcose; Gly-Phe; Spermidine; Xylose; L-Aspartate; N-Acetyl-D-glucosamine; Gly-Cys; Ursin; Putrescine; Gly-Gln; Allantoin; L-Arabinose; Amylotriose; Sorbitol; Cytosine; D-Mannose; Thiamin; Fe2+; Thyminose; L-Lactate; Formate; Gly-Tyr; Co2+; Hg2+; Ala-Leu; gly-asp-L; D-Glucose; TRHL; D-Ribose; gly-pro-L; Mg; Maltohexaose; Gly-Leu; L-Isoleucine; BIOT; gly-glu-L; Ala-Gln; Uracil; met-L-ala-L; L-Valine; gly-asn-L; Ala-His; psicoselysine; fructoselysine; Oxalate; H2O; fe3; O2; CO2.
Boundary reactions, cytosol, leaves the system: S-Adenosyl-4-methylthio-2-oxobutanoate; Biomass; glycogen(n-1).
Boundary reactions, extracellular space, enters the system: Mn2+; Folate; Riboflavin; Adenosine; GSH; Heme; Cl-; 1,2-Diacyl-sn-glycerol dioctadecanoyl.